# Acarbose and validamycin biosynthesis - Francisella tularensis subsp. tularensis SCHU S4 NR-28534
KEGG pathway ftq00525
Organism: Francisella tularensis subsp. tularensis SCHU S4 NR-28534 (Prokaryotes > Bacteria > other Gammaproteobacteria > Francisella)
Projected from a reference pathway through KEGG orthologs, so not all of it need apply to this organism.
Class: Metabolism > Biosynthesis of other secondary metabolites

## Reactions
* D-Glucose 1-phosphate => dTDP-glucose. dTTP + D-Glucose 1-phosphate <=> Diphosphate + dTDP-glucose (R02328, EC 2.7.7.24). Catalysed by glucose-1-phosphate thymidylyltransferase: rfbA (RO31_1706).
* dTDP-glucose => dTDP-4-oxo-6-deoxy-D-glucose. dTDP-glucose <=> dTDP-4-oxo-6-deoxy-D-glucose + H2O (R06513, EC 4.2.1.46). Catalysed by dTDP-glucose 4,6-dehydratase: rfbB (RO31_1703).
